Lactobacillus paracasei subsp. paracasei Lpp227 (Tjmoutinho/Lactobacillus): Histidine metabolism
Organism: Lacticaseibacillus paracasei subsp. paracasei Lpp227
13 reactions and 15 genes.
The model file names no subsystems; reactions are grouped by the subsystem or pathway that their identifiers have in BiGG, VMH, KEGG or MetaCyc, so a group may be only a fragment of its pathway.

- 2-Oxoglutarate + L-histidinol-phosphate <=> L-Glutamate + imidazole acetol-phosphate in the cytosol. 5-Amino-2-oxopentanoate:2-oxoglutarate aminotransferase (EC 2.6.1.9), encoded by 1256214_._3_._peg_._1649 or 1256214_._3_._peg_._557.
- H2O + N-Formyl-L-glutamate <=> L-Glutamate + Formate in the cytosol. N-Formyl-L-glutamate amidohydrolase (EC 3.5.1.68), encoded by 1256214_._3_._peg_._560.
- L-Glutamate + Formamide => H2O + N-Formimino-L-glutamate in the cytosol. N-Formimino-L-glutamate formiminohydrolase (EC 3.5.3.8), encoded by 1256214_._3_._peg_._2209 or 1256214_._3_._peg_._2210.
- L-Glutamate + 5-Formiminotetrahydrofolate <=> Tetrahydrofolate + N-Formimino-L-glutamate in the cytosol. 5-Formiminotetrahydrofolate:L-glutamate N-formiminotransferase (EC 2.1.2.5), encoded by 1256214_._3_._peg_._1553.
- H2O + N-Formyl-L-aspartate <=> L-Aspartate + Formate in the cytosol. N-Formyl-L-aspartate amidohydrolase (EC 3.5.1.15, 3.5.1.8), encoded by 1256214_._3_._peg_._1742.
- H2O + L-histidinol-phosphate => Phosphate + L-Histidinol in the cytosol. L-Histidinol-phosphate phosphohydrolase (EC 3.1.3.15), encoded by 1256214_._3_._peg_._1470 or 1256214_._3_._peg_._1471.
- NAD + L-Histidinol <=> NADH + H+ + L-Histidinal in the cytosol. L-Histidinol:NAD+ oxidoreductase (EC 1.1.1.23), encoded by 1256214_._3_._peg_._2350 or 1256214_._3_._peg_._2350.
- H2O + NAD + L-Histidinal => NADH + 2 H+ + L-Histidine in the cytosol. L-Histidinal:NAD+ oxidoreductase (EC 1.1.1.23), encoded by 1256214_._3_._peg_._2350 or 1256214_._3_._peg_._2350.
- H2O + Anserine <=> beta-Alanine + 1-Methylhistidine in the cytosol. beta-Alanyl-N(pai)-methyl-L-histidine hydrolase (EC 3.4.13.20, 3.4.13.5), encoded by 1256214_._3_._peg_._1797.
- H2O + Phosphoribosyl-ATP => PPi + 2 H+ + Phosphoribosyl-AMP in the cytosol. Phosphoribosyl-ATP pyrophosphohydrolase (EC 3.6.1.31), encoded by 1256214_._3_._peg_._1298 and 1256214_._3_._peg_._1299.
- H2O + Phosphoribosyl-AMP <=> phosphoribosylformiminoaicar-phosphate in the cytosol. 1-(5-phospho-D-ribosyl)-AMP 1,6-hydrolase (EC 3.5.4.19), encoded by 1256214_._3_._peg_._1298 and 1256214_._3_._peg_._1299.
- H+ + phosphoribosylformiminoaicar-phosphate <=> phosphoribulosylformimino-AICAR-phosphate in the cytosol. N-(5'-Phospho-D-ribosylformimino)-5-amino-1- (5''-phospho-D-ribosyl)-4-imidazolecarboxamide ketol-isomerase (EC 5.3.1.16), encoded by 1256214_._3_._peg_._1296.
- L-Glutamine + phosphoribulosylformimino-AICAR-phosphate => L-Glutamate + 2 H+ + D-erythro-imidazol-glycerol-phosphate + AICAR in the cytosol. Imidazole-glycerol-3-phosphate synthase (EC 2.4.2.-, 4.1.3.-, 4.3.2.10), encoded by 1256214_._3_._peg_._1297.

Genes: 1256214_._3_._peg_._1649, 1256214_._3_._peg_._557, 1256214_._3_._peg_._1470, 1256214_._3_._peg_._1471, 1256214_._3_._peg_._2350, 1256214_._3_._peg_._560, 1256214_._3_._peg_._1298, 1256214_._3_._peg_._1299, 1256214_._3_._peg_._1797, 1256214_._3_._peg_._1296, 1256214_._3_._peg_._1742, 1256214_._3_._peg_._1297, 1256214_._3_._peg_._2209, 1256214_._3_._peg_._2210, 1256214_._3_._peg_._1553